Pyrimidine catabolism in Streptococcus oralis SK304
Subsystem of AGORA2 Streptococcus oralis SK304, a genome-scale metabolic model of Streptococcus oralis SK304, version 2.01. It holds 16 reactions and 19 genes.

1. ATP:2-deoxy-5-hydroxymethylcytidine-5-diphosphate phosphotransferase (2DOHMC5DPT)
   2-Deoxy-5-hydroxymethylcytidine-5-diphosphate + ATP <-> 2-Deoxy-5-hydroxymethylcytidine-5-triphosphate + ADP  (cytosol)
   Genes: WP_000438307.1

2. dCMP deaminase irreversible (DCMPDAi)
   dCMP + Water + proton -> dUMP + Ammonium  (cytosol)
   Genes: HMPREF1125_RS03485

3. 5-Nucleotidase (dUMP) (NTD1), EC 3.1.3.5, 3.1.3.89
   dUMP + Water -> Deoxyuridine + hydrogenphosphate  (cytosol)
   Genes: HMPREF1125_RS11075

4. dCTP aminohydrolase (dUMP-forming) (DCTPAH)
   dCTP + 2 Water -> dUMP + Ammonium + Diphosphate  (cytosol)
   Genes: HMPREF1125_RS08325 or WP_000382002.1 or WP_000246110.1

5. NAD dependent dihydoorotic acid dehydrogenase (DHORDnad)
   (S)-dihydroorotate + Nicotinamide adenine dinucleotide -> proton + Nicotinamide adenine dinucleotide - reduced + Orotate  (cytosol)
   Genes: 1161421.3.1542_11.peg or 1161421.3.1543_10.peg

6. DUTP Diphosphatase (DUTPDP), EC 3.6.1.-, 3.6.1.23, 3.6.1.9
   dUTP + Water -> dUMP + proton + Diphosphate  (cytosol)
   Genes: (WP_000701997.1 or HMPREF1125_RS05365) or (WP_000280789.1 or HMPREF1125_RS04800)

7. 5-Nucleotidase (UMP) (NTD2), EC 3.1.3.5
   Water + UMP -> hydrogenphosphate + Uridine  (cytosol)
   Genes: HMPREF1125_RS11075

8. Pyrimidine-Nucleoside Phosphorylase (Uracil) (PYNP2r), EC 2.4.2.2, 2.4.2.3
   hydrogenphosphate + Uridine <-> alpha-D-Ribose 1-phosphate + uracil  (cytosol)
   Genes: (WP_001202936.1 or HMPREF1125_RS08315) or (HMPREF1125_RS04105 or HMPREF1125_RS05690)

9. pyrimidine nucleoside phosphorylase cytosine (PYNP1r), EC 2.4.2.2
   cytosine + alpha-D-Ribose 1-phosphate <-> Cytidine + hydrogenphosphate  (cytosol)
   Genes: WP_001202936.1 or HMPREF1125_RS08315

10. Cytidine Deaminase (CYTD), EC 3.5.4.5
   Cytidine + Water + proton -> Ammonium + Uridine  (cytosol)
   Genes: (WP_000246110.1 or HMPREF1125_RS08325 or WP_000382002.1) or HMPREF1125_RS03350

11. 5-Nucleotidase (dCMP) (NTD3), EC 3.1.3.5, 3.1.3.89
   dCMP + Water -> Deoxycytidine + hydrogenphosphate  (cytosol)
   Genes: HMPREF1125_RS11075

12. Deoxycytidine Deaminase (DCYTD), EC 3.5.4.5
   Deoxycytidine + Water + proton -> Deoxyuridine + Ammonium  (cytosol)
   Genes: (HMPREF1125_RS08325 or WP_000382002.1 or WP_000246110.1) or HMPREF1125_RS03350

13. 5-Nucleotidase (CMP) (NTD4), EC 3.1.3.5, 3.1.3.91
   CMP + Water -> Cytidine + hydrogenphosphate  (cytosol)
   Genes: HMPREF1125_RS11075

14. 5-Nucleotidase (dTMP) (NTD5), EC 3.1.3.35, 3.1.3.5, 3.1.3.89
   dTMP + Water -> hydrogenphosphate + Thymidine  (cytosol)
   Genes: HMPREF1125_RS11075

15. 5, 6-Dihydrouracil:NAD+ Oxidoreductase (r0236), EC 1.3.1.1
   5,6-dihydrouracil + Nicotinamide adenine dinucleotide -> proton + Nicotinamide adenine dinucleotide - reduced + uracil  (cytosol)
   Genes: HMPREF1125_RS07775 or WP_001140857.1

16. 5, 6-Dihydrothymine:NAD+ Oxidoreductase (r0330), EC 1.3.1.1
   proton + Nicotinamide adenine dinucleotide - reduced + Thymine -> 5,6-dihydrothymine + Nicotinamide adenine dinucleotide  (cytosol)
   Genes: WP_001140857.1 or HMPREF1125_RS07775